De Novo Triacylglycerol Biosynthesis TG(16:1(9Z)/24:1(15Z)/20:4(5Z,8Z,11Z,14Z)) (SMP0154564, PW156233)

Organism: Bos taurus
Category: Metabolite Pathway / Metabolic
Propagated by homology from SMP0021431

Summary
A triglyceride (TG, triacylglycerol, TAG, or triacylglyceride) is an ester derived from glycerol and three fatty acids. Triglycerides are the main constituents of body fat in humans and other animals, as well as vegetable fat. They are also present in the blood to enable the bidirectional transference of adipose fat and blood glucose from the liver, and are a major component of human skin oils. (Wikipedia) De novo biosynthesis of triglycerides is also known as the phosphatidic acid pathway, and it is mainly associated with the liver and adipose tissue. All membrane-localized enzymes are coloured dark green in the image. First, dihydroxyacetone phosphate (or glycerone phosphate) from glycolysis is used by the cytosolic enzyme glycerol-3-phosphate dehydrogenase [NAD(+)] to synthesize sn-glycerol 3-phosphate. Second, the mitochondrial outer membrane enzyme glycerol-3-phosphate acyltransferase esterifies an acyl-group to the sn-1 position of sn-glycerol 3-phosphate to form 1-acyl-sn-glycerol 3-phosphate (lysophosphatidic acid or LPA). The next three steps are localized to the endoplasmic reticulum membrane. The enzyme 1-acyl-sn-glycerol-3-phosphate acyltransferase converts LPA into phosphatidic acid (1,2-diacyl-sn-glycerol 3-phosphate) by esterifying an acyl-group to the sn-2 position of the glycerol backbone. Next, magnesium-dependent phosphatidate phosphatase catalyzes the conversion of phosphatidic acid into diacylglycerol. Last, the enzyme diacylglycerol O-acyltransferase synthesizes triacylglycerol from diacylglycerol and a fatty acyl-CoA.

Reactions among these elements
1. Dihydroxyacetone phosphate + NADH => Glycerol 3-phosphate + NAD; enzyme: Glycerol-3-phosphate dehydrogenase [NAD(+)], cytoplasmic (GPD1)
2. Palmitoleyl-CoA + Glycerol 3-phosphate => Coenzyme A + LysoPA(16:1(9Z)/0:0); enzyme: Glycerol-3-phosphate acyltransferase (GNPAT), glycerol-3-phosphate acyltransferase
3. LysoPA(16:1(9Z)/0:0) + Nervonoyl-CoA => Coenzyme A + PA(16:1(9Z)/24:1(15Z)); enzyme: 1-Acyl-sn-glycerol-3-phosphate acyltransferase (AGPAT1)
4. PA(16:1(9Z)/24:1(15Z)) + Water => DG(16:1(9Z)/24:1(15Z)/0:0) + Phosphate; enzyme: Phosphatidate phosphatase
5. DG(16:1(9Z)/24:1(15Z)/0:0) + Arachidonyl-CoA => TG(16:1(9Z)/24:1(15Z)/20:4(5Z,8Z,11Z,14Z)) + Coenzyme A; enzyme: Diacylglycerol O-acyltransferase

Proteins
Glycerol-3-phosphate dehydrogenase [NAD(+)], cytoplasmic (GPD1, Q5EA88); Glycerol-3-phosphate dehydrogenase [NAD(+)], cytoplasmic (GPD1, Q2HJE6); Glycerol-3-phosphate acyltransferase; 1-acyl-sn-glycerol-3-phosphate acyltransferase

Genes in the diagram
GPAM, AGPAT1, LPIN1, DGAT1

Metabolites
Arachidonyl-CoA; Coenzyme A; DG(16:1(9Z)/24:1(15Z)/0:0); Dihydroxyacetone phosphate; Glycerol 3-phosphate; Hydrogen Ion; LysoPA(16:1(9Z)/0:0); NAD; NADH; Nervonoyl-CoA; PA(16:1(9Z)/24:1(15Z)); Palmitoleyl-CoA; Phosphate; TG(16:1(9Z)/24:1(15Z)/20:4(5Z,8Z,11Z,14Z)); Water

References
PMID 16305752, PMID 16276094, PMID 11860120, PMID 19393038, PMID 11827942, PMID 12077321